Citrate cycle (TCA cycle) in Blautia sp. CAG:237 (metagenomic species pangenome msp_0189)
Subsystem of Gut microbiome atlas model msp_0189, a genome-scale metabolic model of Blautia sp. CAG:237 (metagenomic species pangenome msp_0189). It holds 9 reactions.
The model file names no subsystems; reactions are grouped by the subsystem or pathway that their identifiers have in BiGG, VMH, KEGG or MetaCyc, so a group may be only a fragment of its pathway.

- H+ + Oxalosuccinate => CO2 + 2-Oxoglutarate in the cytosol. Oxalosuccinate:NADP+ oxidoreductase (decarboxylating) (EC 1.1.1.42), no gene assigned.
- ATP + Pyruvate + H2CO3 <=> ADP + Phosphate + Oxaloacetate + H+ in the cytosol. Pyruvate:carbon-dioxide ligase (ADP-forming) (EC 6.4.1.1), no gene assigned.
- H2O + Acetyl-CoA + Oxaloacetate => CoA + H+ + Citrate in the cytosol. Citrate oxaloacetate-lyase ((pro-3S)-CH2COO- -> acetyl-CoA) (EC 2.3.3.1, 2.3.3.3, 4.1.3.7), no gene assigned.
- Citrate <=> H2O + cis-Aconitate in the cytosol. citrate hydro-lyase (EC 4.2.1.3, 4.2.1.4), no gene assigned.
- Isocitrate <=> H2O + cis-Aconitate in the cytosol. isocitrate hydro-lyase (EC 4.2.1.3), no gene assigned.
- ATP + CoA + Succinate <=> ADP + Phosphate + Succinyl-CoA in the cytosol. Succinate:CoA ligase (ADP-forming) (EC 6.2.1.4, 6.2.1.5), no gene assigned.
- L-Malate <=> H2O + Fumarate in the cytosol. (S)-Malate hydro-lyase (EC 4.2.1.2), no gene assigned.
- Succinate + Q <=> Fumarate + QH2 in the cytosol. Succinate:ubiquinone oxidoreductase (EC 1.3.5.1), no gene assigned.
- NADPH + H+ + Oxalosuccinate => NADP + Isocitrate in the cytosol. Isocitrate:NADP+ oxidoreductase (decarboxylating) (EC 1.1.1.42), no gene assigned.